Porphyrin and chlorophyll metabolism in Acidaminococcus intestini RyC-MR95
Subsystem of KBase model GCF_000230275.1, a genome-scale metabolic model of Acidaminococcus intestini RyC-MR95. It holds 17 reactions and 3 genes.
The model file names no subsystems; reactions are grouped by the subsystem or pathway that their identifiers have in BiGG, VMH, KEGG or MetaCyc, so a group may be only a fragment of its pathway.

- ATP + L-Glutamate + tRNA-Glu => PPi + AMP + H+ + L-Glutamyl-tRNA-Glu in the cytosol. L-Glutamate:tRNA(Glu) ligase (AMP-forming) (EC 6.1.1.17, 6.1.1.24), encoded by ACIN_RS01995 and ACIN_RS04530. KEGG R05578.
- 2 5-Aminolevulinate => 2 H2O + H+ + Porphobilinogen in the cytosol. 5-aminolevulinate hydro-lyase (adding 5-aminolevulinate and cyclizing; porphobilinogen-forming) (EC 4.2.1.24), no gene assigned. KEGG R00036.
- H2O + 4 Porphobilinogen => 4 NH3 + Hydroxymethylbilane in the cytosol. porphobilinogen:(4-[2-carboxyethyl]-3-[carboxymethyl]pyrrol-2-yl)methyltransferase (hydrolysing) (EC 2.5.1.61, 4.3.1.8), no gene assigned. KEGG R00084.
- Hydroxymethylbilane => H2O + UroporphyrinogenIII in the cytosol. Hydroxymethylbilane hydro-lyase(cyclizing) (EC 4.2.1.75), no gene assigned. KEGG R03165.
- 4 H+ + UroporphyrinogenIII => 4 CO2 + CoproporphyrinogenIII in the cytosol. Uroporphyrinogen-III carboxy-lyase (EC 4.1.1.37), no gene assigned. KEGG R03197.
- O2 + 2 H+ + CoproporphyrinogenIII <=> 2 H2O + 2 CO2 + ProtoporphyrinogenIX in the cytosol. Coproporphyrinogen:oxygen oxidoreductase(decarboxylating) (EC 1.3.3.3), encoded by ACIN_RS04365. KEGG R03220.
- 3 O2 + 2 ProtoporphyrinogenIX => 6 H2O + 2 Protoporphyrin in the cytosol. Protoporphyrinogen-IX:oxygen oxidoreductase (EC 1.3.3.4), no gene assigned. KEGG R03222.
- Protoporphyrin + Fe2+ => Heme + 2 H+ in the cytosol. protoheme ferro-lyase (protoporphyrin-forming) (EC 4.99.1.1), no gene assigned. KEGG R00310.
- 2 S-Adenosyl-L-methionine + UroporphyrinogenIII => 2 S-Adenosyl-homocysteine + H+ + Precorrin 2 in the cytosol. S-Adenosyl-L-methionine:uroporphyrin-III C-methyltransferase (EC 2.1.1.107), no gene assigned. KEGG R03194.
- NAD + Precorrin 2 => NADH + 2 H+ + Sirohydrochlorin in the cytosol. S-Adenosyl-L-methionine:uroporphyrin-III C-methyltransferase (EC 1.3.1.76), no gene assigned. KEGG R03947.
- Sirohydrochlorin + Fe2+ => 2 H+ + Siroheme in the cytosol. S-Adenosyl-L-methionine:uroporphyrin-III C-methyltransferase (EC 4.99.1.4), no gene assigned. KEGG R02864.
- ATP + H+ + Cobinamide => Triphosphate + Adenosyl cobinamide in the cytosol. ATP:cobinamide Cobeta-adenosyltransferase (EC 2.5.1.17), no gene assigned. KEGG R07268.
- ATP + Adenosyl cobinamide => ADP + H+ + Adenosyl cobinamide phosphate in the cytosol. Adenosyl cobinamide kinase (EC 2.7.1.156), no gene assigned. KEGG R05221.
- GTP + Adenosyl cobinamide phosphate => PPi + H+ + Adenosylcobinamide-GDP in the cytosol. Adenosyl cobinamide phosphate guanyltransferase (EC 2.7.7.62), no gene assigned. KEGG R05222.
- alpha-Ribazole + Adenosylcobinamide-GDP => H+ + GMP + Calomide in the cytosol. Adenosylcobalamin 5'-phosphate synthase (EC 2.7.8.26), no gene assigned. KEGG R05223.
- Nicotinate ribonucleotide + Dimethylbenzimidazole => H+ + Niacin + alpha-Ribazole 5'-phosphate in the cytosol. Nicotinate-nucleotide:dimethylbenzimidazole phospho-D-ribosyltransferase (EC 2.4.2.21), no gene assigned. KEGG R04148.
- H2O + alpha-Ribazole 5'-phosphate => Phosphate + alpha-Ribazole in the cytosol. alpha-ribazole 5-phosphate phosphatase (EC 3.1.3.73), no gene assigned. KEGG R04594.

Genes: ACIN_RS01995, ACIN_RS04530, ACIN_RS04365